A KEGG organism pathway
Organism: Rhodococcus sp. WAY2 (Prokaryotes > Bacteria > Actinomycetota > Rhodococcus)
Genes are placed on KEGG's reference pathway by orthology. The organism may not use every step.
Only part of this genome's gene assignments is listed here.

## Reactions
Propanoyl-CoA <=> Propenoyl-CoA. Propanoyl-CoA + Oxygen <=> Propenoyl-CoA + Hydrogen peroxide (R12356, EC 1.3.3.6). Catalysed by acyl-CoA oxidase: acx (GFS60_01700).
Propenoyl-CoA <=> 3-Hydroxypropionyl-CoA. 3-Hydroxypropionyl-CoA <=> Propenoyl-CoA + H2O (R03045, EC 4.2.1.17). Catalysed by enoyl-CoA hydratase: paaF (GFS60_00198), paaF (GFS60_02248); 3-hydroxyacyl-CoA dehydrogenase / enoyl-CoA hydratase / 3-hydroxybutyryl-CoA epimerase: fadB (GFS60_00601), fadB (GFS60_07227).
3-Oxopropanoate => Acetyl-CoA. 3-Oxopropanoate + CoA + NAD+ <=> Acetyl-CoA + CO2 + NADH + H+ (R00705, EC 1.2.1.18, 1.2.1.27). Catalysed by malonate-semialdehyde dehydrogenase (acetylating) / methylmalonate-semialdehyde dehydrogenase: mmsA (GFS60_00145), mmsA (GFS60_02244).
3-Oxopropanoate => Acetyl-CoA. 3-Oxopropanoate + CoA + NADP+ <=> Acetyl-CoA + CO2 + NADPH + H+ (R00706, EC 1.2.1.18). Catalysed by malonate-semialdehyde dehydrogenase (acetylating) / methylmalonate-semialdehyde dehydrogenase: mmsA.
(R)-Methylmalonyl-CoA <=> Succinyl-CoA (R00833, EC 5.4.99.2). Catalysed by methylmalonyl-CoA mutase: mutB (GFS60_03263), mutA (GFS60_03264); methylmalonyl-CoA mutase, C-terminal domain: GFS60_01057.
(2S,3R)-3-Hydroxybutane-1,2,3-tricarboxylate <=> Succinate. (2S,3R)-3-Hydroxybutane-1,2,3-tricarboxylate <=> Pyruvate + Succinate (R00409, EC 4.1.3.30). Catalysed by isocitrate/methylisocitrate lyase: aceA (GFS60_01628).
Propanoyl phosphate <=> Propanoyl-CoA. Propanoyl-CoA + Orthophosphate <=> Propanoyl phosphate + CoA (R00921, EC 2.3.1.8). Catalysed by phosphate acetyltransferase: pta (GFS60_01551).
Thiamin diphosphate + 2-Oxobutanoate => 2-(alpha-Hydroxypropyl)thiamine diphosphate. 2-Oxobutanoate + Thiamin diphosphate <=> 2-(alpha-Hydroxypropyl)thiamine diphosphate + CO2 (R10996, EC 1.2.4.4). Catalysed by 2-oxoisovalerate dehydrogenase E1 component subunit alpha: pdhA (GFS60_02224), pdhA (GFS60_03507); 2-oxoisovalerate dehydrogenase E1 component subunit beta: pdhB (GFS60_02223), pdhB (GFS60_03506).
2-(alpha-Hydroxypropyl)thiamine diphosphate + Enzyme N6-(lipoyl)lysine <=> Enzyme N6-(S-propyldihydrolipoyl)lysine + Thiamin diphosphate (R10997, EC 1.2.4.4). Catalysed by 2-oxoisovalerate dehydrogenase E1 component subunit alpha: pdhA; 2-oxoisovalerate dehydrogenase E1 component subunit beta: pdhB.
Enzyme N6-(S-propyldihydrolipoyl)lysine => Enzyme N6-(dihydrolipoyl)lysine + Propanoyl-CoA. Propanoyl-CoA + Enzyme N6-(dihydrolipoyl)lysine <=> CoA + Enzyme N6-(S-propyldihydrolipoyl)lysine (R10998, EC 2.3.1.168). Catalysed by 2-oxoisovalerate dehydrogenase E2 component (dihydrolipoyl transacylase): pdhC (GFS60_02222), pdhC (GFS60_03505).
Enzyme N6-(dihydrolipoyl)lysine => Enzyme N6-(lipoyl)lysine. Enzyme N6-(dihydrolipoyl)lysine + NAD+ <=> Enzyme N6-(lipoyl)lysine + NADH + H+ (R07618, EC 1.8.1.4). Catalysed by dihydrolipoyl dehydrogenase: lpd (GFS60_01613), lpd (GFS60_01976), lpd (GFS60_03504), lpd (GFS60_03583).
Propanoate <=> Propanoyl phosphate. ATP + Propanoate <=> ADP + Propanoyl phosphate (R01353, EC 2.7.2.1). Catalysed by acetate kinase: ackA (GFS60_01552).
(S)-Methylmalonate semialdehyde => Propanoyl-CoA. (S)-Methylmalonate semialdehyde + CoA + NAD+ <=> Propanoyl-CoA + CO2 + NADH + H+ (R00935, EC 1.2.1.27). Catalysed by malonate-semialdehyde dehydrogenase (acetylating) / methylmalonate-semialdehyde dehydrogenase: mmsA.
Succinate <=> Succinyl-CoA. ATP + Succinate + CoA <=> ADP + Orthophosphate + Succinyl-CoA (R00405, EC 6.2.1.5). Catalysed by succinyl-CoA synthetase alpha subunit: sucD (GFS60_04802); succinyl-CoA synthetase beta subunit: sucC (GFS60_04801).

This pathway is Propanoate metabolism - Rhodococcus sp. WAY2.
KEGG pathway rhwy00640
Class: Metabolism > Carbohydrate metabolism
